Butanoate metabolism in Bacillus cereus BAG4X2 1
Subsystem of AGORA2 Bacillus cereus BAG4X2 1, a genome-scale metabolic model of Bacillus cereus BAG4X2 1, version 2.01. It holds 14 reactions and 26 genes.

- Acetoacetyl-CoA + Acetate ⇌ Acetoacetate + Acetyl-CoA in the cytosol. Acetyl-CoA:acetoacetyl-CoA transferase, reversible (EC 2.8.3.8), encoded by IEA_RS16315 and IEA_RS16320. MetaNetX MNXR340.
- (R)-3-hydroxybutyrate + Nicotinamide adenine dinucleotide ⇌ Acetoacetate + proton + Nicotinamide adenine dinucleotide - reduced in the cytosol. (R)-3-Hydroxybutanoate:NAD+ oxidoreductase (EC 1.1.1.30), encoded by IEA_RS07890 or WP_000258447.1. MetaNetX MNXR943.
- (R)-Acetoin + Coenzyme A + Nicotinamide adenine dinucleotide ⇌ Acetaldehyde + Acetyl-CoA + proton + Nicotinamide adenine dinucleotide - reduced in the cytosol. acetoin dehydrogenase complex (EC 2.3.1.190), encoded by IEA_RS14015 and IEA_RS14010 and IEA_RS14025 and IEA_RS14020. MetaNetX MNXR9077.
- Acetate + Butanoyl-CoA ⇌ Acetyl-CoA + Butyrate in the cytosol. Acetyl-CoA:butyrate-CoA transferase, reversible (EC 2.8.3.8), encoded by IEA_RS16315 and IEA_RS16320. MetaNetX MNXR980.
- ATP + Butyrate ⇌ ADP + Butanoyl phosphate in the cytosol. Butyrate kinase, reversible (EC 2.7.2.7), encoded by WP_000056190.1 or IEA_RS07230. MetaNetX MNXR6040.
- (S)-2-Acetolactate + proton → (R)-Acetoin + Carbon dioxide in the cytosol. acetolactate decarboxylase (EC 4.1.1.5), encoded by IEA_RS22710 or WP_000215029.1. MetaNetX MNXR79588.
- R R 2 3 Butanediol + Nicotinamide adenine dinucleotide ⇌ (R)-Acetoin + proton + Nicotinamide adenine dinucleotide - reduced in the cytosol. R R butanediol dehydrogenase (EC 1.1.1.4), encoded by IEA_RS25820. MetaNetX MNXR79587.
- Glutaconoyl-CoA ⇌ crotonoyl-CoA(4-) + Carbon dioxide in the cytosol. Glutaconyl-1-CoA carboxy-lyase, encoded by WP_002049877.1.
- crotonoyl-CoA(4-) + proton + Nicotinamide adenine dinucleotide - reduced ⇌ Butanoyl-CoA + Nicotinamide adenine dinucleotide in the cytosol. acyl-CoA dehydrogenase (butanoyl-CoA) (EC 1.3.8.1), encoded by IEA_RS01485 or IEA_RS03075 or IEA_RS16120 or IEA_RS12460 or IEA_RS01490. MetaNetX MNXR410.
- Butanoyl-CoA + Flavin adenine dinucleotide oxidized → crotonoyl-CoA(4-) + Flavin adenine dinucleotide reduced in the cytosol. acyl-CoA dehydrogenase (butanoyl-CoA), encoded by IEA_RS15275.
- Hydroxymethylglutaryl-CoA → Acetoacetate + Acetyl-CoA in the cytosol. Hydroxymethylglutaryl-CoA lyase (EC 4.1.3.4), encoded by IEA_RS15260 or WP_000775419.1. MetaNetX MNXR2984.
- Acetoacetyl-CoA + proton + Nicotinamide adenine dinucleotide phosphate - reduced → (S)-3-hydroxybutanoyl-CoA(4-) + Nicotinamide adenine dinucleotide phosphate in the cytosol. acetoacetyl-CoA reductase reversible, encoded by (WP_000538854.1 or IEA_RS01480) or (WP_000538854.1 or IEA_RS01480).
- (S,S)-2,3-Butanediol + Nicotinamide adenine dinucleotide ⇌ (S)-Acetoin + proton + Nicotinamide adenine dinucleotide - reduced in the cytosol. (S,S)-Butane-2,3-diol:NAD+ oxidoreductase (EC 1.1.1.76), encoded by IEA_RS25820. MetaNetX MNXR7182.
- Water + Nicotinamide adenine dinucleotide + Succinic semialdehyde ⇌ 2 proton + Nicotinamide adenine dinucleotide - reduced + Succinate in the cytosol. succinate-semialdehyde dehydrogenase (NAD), reversible (EC 1.2.1.16, 1.2.1.24), encoded by WP_000261827.1 or WP_000633341.1. MetaNetX MNXR4909.

Genes: IEA_RS16315, IEA_RS16320, IEA_RS22710, WP_000215029.1, IEA_RS01485, IEA_RS03075, IEA_RS16120, IEA_RS12460, IEA_RS01490, IEA_RS15275, IEA_RS14015, IEA_RS14010, IEA_RS14025, IEA_RS14020, IEA_RS07890, WP_000258447.1, IEA_RS25820, WP_000056190.1, IEA_RS07230, WP_002049877.1, IEA_RS15260, WP_000775419.1, WP_000538854.1, IEA_RS01480, WP_000261827.1, WP_000633341.1